Valine, leucine, and isoleucine metabolism in Streptococcus pneumoniae SP195
Subsystem of AGORA2 Streptococcus pneumoniae SP195, a genome-scale metabolic model of Streptococcus pneumoniae SP195, version 2.01. It holds 22 reactions and 12 genes.

1. dihydroxy-acid dehydratase (2,3-dihydroxy-3-methylbutanoate) (DHAD1), EC 4.2.1.9
   (R)-2,3-Dihydroxy-3-methylbutanoate => 3-methyl-2-oxobutanoate + H2O  (cytosol)
   Genes: 453363.4.1139.peg

2. 3-methyl-2-oxobutanoate synthase (3MOBS), EC 2.3.3.13, 4.1.3.12
   3-Carboxy-3-hydroxy-4-methylpentanoate + CoA + H+ <=> 3-methyl-2-oxobutanoate + Acetyl-CoA + H2O  (cytosol)
   Genes: 453363.4.1034.peg

3. Valine Transaminase (VALTA), EC 2.6.1.42, 2.6.1.6
   2-Oxoglutarate + L-valine <=> 3-methyl-2-oxobutanoate + L-glutamate  (cytosol)
   Genes: 453363.4.2247_18.peg

4. Isoleucine Transaminase (ILETA), EC 2.6.1.42
   2-Oxoglutarate + L-isoleucine <=> 3-methyl-2-oxopentanoate + L-glutamate  (cytosol)
   Genes: 453363.4.2247_18.peg

5. 2-oxoisovalerate dehydrogenase (acylating; 3-methyl-2-oxopentanoate) (OIVD3), EC 1.2.1.25
   3-methyl-2-oxopentanoate + CoA + NAD+ => 2-methylbutanoyl-CoA(4-) + CO2 + NADH  (cytosol)

6. Leucine Transaminase (LEUTA), EC 2.6.1.42, 2.6.1.6, 2.6.1.67
   2-Oxoglutarate + L-leucine <=> 4-methyl-2-oxopentanoate + L-glutamate  (cytosol)
   Genes: 453363.4.2247_18.peg

7. 2-oxoisovalerate dehydrogenase (acylating; 4-methyl-2-oxopentaoate) (OIVD1r), EC 1.2.1.25
   4-methyl-2-oxopentanoate + CoA + NAD+ <=> CO2 + Isovaleryl-CoA + NADH  (cytosol)

8. (2R,3S)-3-methylmalate:NAD+ oxidoreductase (IPMD2)
   D-erythro-3-Methylmalate + NAD+ => 2-Oxobutanoate + CO2 + NADH  (cytosol)
   Genes: 453363.4.1032.peg or 453363.4.1033.peg

9. (S)-2-Aceto-2-hydroxybutanoate pyruvate-lyase (carboxylating) (ACHBPL), EC 2.2.1.6
   2-Oxobutanoate + Hydroxy ethyl Thiamin diphosphate <=> (S)-2-Aceto-2-hydroxybutanoate + Thiamine diphosphate  (cytosol)
   Genes: 453363.4.70_6.peg or 453363.4.71_7.peg

10. (S)-2-Aceto-2-hydroxybutanoate isomerase (2AHBUTI), EC 1.1.1.86, 5.4.99.3
   (S)-2-Aceto-2-hydroxybutanoate <=> (R)-3-Hydroxy-3-methyl-2-oxopentanoate  (cytosol)
   Genes: SP195_RS04855

11. (R)-2,3-Dihydroxy-3-methylpentanoate:NADP+ oxidoreductase (23DHMPO), EC 1.1.1.86
   (R)-2,3-Dihydroxy-3-methylpentanoate + NADP+ <=> (R)-3-Hydroxy-3-methyl-2-oxopentanoate + H+ + NADPH  (cytosol)
   Genes: SP195_RS04855

12. ketol-acid reductoisomerase (2-Acetolactate) (KARA2), EC 1.1.1.86
   (S)-2-Aceto-2-hydroxybutanoate + H+ + NADPH <=> (R)-2,3-Dihydroxy-3-methylpentanoate + NADP+  (cytosol)
   Genes: 453363.4.72.peg

13. Dihydroxy-acid dehydratase (2,3-dihydroxy-3-methylpentanoate) (DHAD2), EC 4.2.1.9
   (R)-2,3-Dihydroxy-3-methylpentanoate => 3-methyl-2-oxopentanoate + H2O  (cytosol)
   Genes: 453363.4.1139.peg

14. pyruvatethiamin diphosphate acetaldehydetransferase (ACLS_a), EC 2.2.1.6
   H+ + Pyruvate + Thiamine diphosphate => CO2 + Hydroxy ethyl Thiamin diphosphate  (cytosol)
   Genes: SP195_RS04850 and SP195_RS04845

15. 2-Acetolactate pyruvate-lyase (carboxylating) (ACLS_b), EC 2.2.1.6
   (S)-2-Acetolactate + Thiamine diphosphate <=> Hydroxy ethyl Thiamin diphosphate + Pyruvate  (cytosol)
   Genes: 453363.4.70_6.peg or 453363.4.71_7.peg

16. 3-isopropylmalate dehydrogenase (EC 1.1.1.85) (IPMDr)
   3-Carboxy-2-hydroxy-4-methylpentanoate + NAD+ <=> 3-Carboxy-4-methyl-2-oxopentanoate + H+ + NADH  (cytosol)
   Genes: 453363.4.1032.peg or 453363.4.1033.peg

17. 2-Oxo-4-methyl-3-carboxypentanoate decarboxylation (OMCDC), EC 1.1.1.85
   3-Carboxy-4-methyl-2-oxopentanoate + H+ => 4-methyl-2-oxopentanoate + CO2  (cytosol)

18. 3-isopropylmalate dehydratase (IPPMIa), EC 4.2.1.33
   3-Carboxy-2-hydroxy-4-methylpentanoate <=> 2-Isopropylmaleate + H2O  (cytosol)
   Genes: 453363.4.1030_16.peg

19. 2-isopropylmalate hydratase (IPPMIb), EC 4.2.1.33
   2-Isopropylmaleate + H2O <=> 3-Carboxy-3-hydroxy-4-methylpentanoate  (cytosol)
   Genes: 453363.4.1030_16.peg

20. ketol-acid reductoisomerase (2,3-dihydroxy-3-methylbutanoate) (KARA1), EC 1.1.1.86
   (R)-2,3-Dihydroxy-3-methylbutanoate + NADP+ <=> (S)-2-Acetolactate + H+ + NADPH  (cytosol)
   Genes: 453363.4.72.peg

21. (S)-2-Acetolactate isomerase (ALACI), EC 5.4.99.3, 1.1.1.86
   (S)-2-Acetolactate <=> 2-Oxo-3-hydroxyisovalerate  (cytosol)
   Genes: 453363.4.72.peg

22. ketol-acid reductoisomerase (2,3-dihydroxy-3-methylbutanoate) (KARA3), EC 1.1.1.86
   (R)-2,3-Dihydroxy-3-methylbutanoate + NADP+ <=> 2-Oxo-3-hydroxyisovalerate + H+ + NADPH  (cytosol)
   Genes: 453363.4.72.peg

Genes: SP195_RS04855, 453363.4.1034.peg, 453363.4.70_6.peg, 453363.4.71_7.peg, SP195_RS04850, SP195_RS04845, 453363.4.72.peg, 453363.4.1139.peg, 453363.4.2247_18.peg, 453363.4.1032.peg, 453363.4.1033.peg, 453363.4.1030_16.peg